One subsystem of Gut microbiome atlas model msp_1198, a genome-scale metabolic model of [Clostridium] sp. CAG:575 (metagenomic species pangenome msp_1198): 17 reactions.
The model file names no subsystems; reactions are grouped by the subsystem or pathway that their identifiers have in BiGG, VMH, KEGG or MetaCyc, so a group may be only a fragment of its pathway.

1. L-Tyrosine:tRNA(Tyr) ligase (AMP-forming), EC 6.1.1.1
   ATP + H+ + L-Tyrosine + tRNA(Tyr) → PPi + AMP + L-Tyrosyl-tRNA(Tyr)  (cytosol)

2. L-Alanine:tRNA(Ala) ligase (AMP-forming), EC 6.1.1.7
   ATP + L-Alanine + H+ + tRNA(Ala) → PPi + AMP + L-Alanyl-tRNA  (cytosol)

3. L-Arginine:tRNA(Arg) ligase (AMP-forming), EC 6.1.1.19
   ATP + L-Arginine + H+ + tRNA(Arg) → PPi + AMP + L-Arginyl-tRNA  (cytosol)

4. L-Asparagine:tRNA(Asn) ligase (AMP-forming), EC 6.1.1.22
   ATP + H+ + L-Asparagine + tRNA(Asn) → PPi + AMP + Asn-tRNA(Asn)  (cytosol)

5. L-Cysteine:tRNA(Cys) ligase (AMP-forming), EC 6.1.1.16
   ATP + H+ + L-Cysteine + tRNA(Cys) → PPi + AMP + L-Cysteinyl-tRNA(Cys)  (cytosol)

6. Glycine:tRNA(Gly) ligase (AMP-forming), EC 6.1.1.14
   ATP + Glycine + H+ + tRNA(Gly) → PPi + AMP + Glycyl-tRNA(Gly)  (cytosol)

7. L-Histidine:tRNA(His) ligase (AMP-forming), EC 6.1.1.21
   ATP + H+ + L-Histidine + tRNA(His) → PPi + AMP + L-Histidyl-tRNA(His)  (cytosol)

8. L-Isoleucine:tRNA(Ile) ligase (AMP-forming), EC 6.1.1.5
   ATP + H+ + L-Isoleucine + tRNA(Ile) → PPi + AMP + L-Isoleucyl-tRNA(Ile)  (cytosol)

9. L-Leucine:tRNA(Leu) ligase (AMP-forming), EC 6.1.1.4
   ATP + H+ + L-Leucine + tRNA(Leu) → PPi + AMP + L-Leucyl-tRNA  (cytosol)

10. L-Methionine:tRNAMet ligase (AMP-forming), EC 6.1.1.10
   ATP + L-Methionine + H+ + tRNA(Met) → PPi + AMP + L-Methionyl-tRNA  (cytosol)

11. L-Phenylalanine:tRNA(Ala) ligase (AMP-forming), EC 6.1.1.20
   ATP + L-Phenylalanine + H+ + tRNA(Phe) → PPi + AMP + L-Phenylalanyl-tRNA(Phe)  (cytosol)

12. L-Proline:tRNA(Pro) ligase (AMP-forming), EC 6.1.1.15
   ATP + H+ + L-Proline + tRNA(Pro) → PPi + AMP + L-Prolyl-tRNA(Pro)  (cytosol)

13. L-Serine:tRNA(Ser) ligase (AMP-forming), EC 6.1.1.11
   ATP + L-Serine + tRNA(Ser) → PPi + AMP + L-Seryl-tRNA(Ser)  (cytosol)

14. L-Threonine:tRNA(Thr) ligase (AMP-forming), EC 6.1.1.3
   ATP + L-Threonine + tRNA(Thr) → PPi + AMP + L-Threonyl-tRNA(Thr)  (cytosol)

15. L-Tryptophan -tRNA(Trp) ligase (AMP-forming), EC 6.1.1.2
   ATP + L-Tryptophan + H+ + tRNA(Trp) → PPi + AMP + L-Tryptophanyl-tRNA(Trp)  (cytosol)

16. L-Valine:tRNAVal ligase (AMP-forming), EC 6.1.1.9
   ATP + H+ + L-Valine + tRNA(Val) → PPi + AMP + L-Valyl-tRNA(Val)  (cytosol)

17. L-Aspartate:tRNA(Asp) ligase (AMP-forming), EC 6.1.1.12, 6.1.1.23
   ATP + L-Aspartate + H+ + tRNA(Asp) → PPi + AMP + L-Aspartyl-tRNA(Asp)  (cytosol)

Subsystem: Aminoacyl-tRNA biosynthesis